Pathway: Glycine, serine and threonine metabolism - Granulibacter bethesdensis CGDNIH2
KEGG pathway gbh00260
Organism: Granulibacter bethesdensis CGDNIH2 (Prokaryotes > Bacteria > Alphaproteobacteria > Granulibacter)
The steps and any description are KEGG's general ones. This genome's genes are matched to them by orthology.
Only part of this genome's gene assignments is listed here.
Class: Metabolism > Amino acid metabolism

[Betaine degradation, bacteria, betaine => pyruvate (module M00975, complete in this genome)]
1) Betaine => N,N-Dimethylglycine. Betaine + NADH + H+ + Oxygen <=> N,N-Dimethylglycine + NAD+ + Formaldehyde + H2O (R13016, EC 1.14.13.251). Catalysed by glycine betaine monooxygenase A: GbCGDNIH2_0076; glycine betaine monooxygenase B: GbCGDNIH2_0075.
2) N,N-Dimethylglycine => Sarcosine. N,N-Dimethylglycine + 2 Oxidized ferredoxin + H2O <=> Sarcosine + Formaldehyde + 2 Reduced ferredoxin + 2 H+ (R13028, EC 1.5.7.3). Catalysed by N,N-dimethylglycine/sarcosine dehydrogenase: GbCGDNIH2_0073.
3) Sarcosine => Glycine. Sarcosine + H2O + Oxygen <=> Glycine + Formaldehyde + Hydrogen peroxide (R00610, EC 1.5.3.1). Catalysed by sarcosine oxidase, subunit alpha: GbCGDNIH2_0080; sarcosine oxidase, subunit beta: GbCGDNIH2_0082; sarcosine oxidase, subunit delta: GbCGDNIH2_0081; sarcosine oxidase, subunit gamma: GbCGDNIH2_0079. Alternatively: Sarcosine + Tetrahydrofolate + Oxygen <=> Glycine + 5,10-Methylenetetrahydrofolate + Hydrogen peroxide (R12967, EC 1.5.3.24). Catalysed by sarcosine oxidase, subunit alpha: GbCGDNIH2_0080; sarcosine oxidase, subunit beta: GbCGDNIH2_0082; sarcosine oxidase, subunit delta: GbCGDNIH2_0081; sarcosine oxidase, subunit gamma: GbCGDNIH2_0079. Alternatively: Sarcosine + 2 Oxidized ferredoxin + H2O <=> Glycine + Formaldehyde + 2 Reduced ferredoxin + 2 H+ (R13029, EC 1.5.7.3). Catalysed by N,N-dimethylglycine/sarcosine dehydrogenase: GbCGDNIH2_0073.
4) Glycine <=> L-Serine. 5,10-Methylenetetrahydrofolate + Glycine + H2O <=> Tetrahydrofolate + L-Serine (R00945, EC 2.1.2.1). Catalysed by glycine hydroxymethyltransferase: GbCGDNIH2_1008.
5) L-Serine => Pyruvate. L-Serine <=> Pyruvate + Ammonia (R00220, EC 4.3.1.17, 4.3.1.19). Catalysed by L-serine dehydratase: GbCGDNIH2_0078; threonine dehydratase: GbCGDNIH2_2290.

[Threonine biosynthesis, aspartate => homoserine => threonine (module M00018, complete in this genome)]
1) L-Aspartate => 4-Phospho-L-aspartate. ATP + L-Aspartate <=> ADP + 4-Phospho-L-aspartate (R00480, EC 2.7.2.4). Catalysed by aspartate kinase: GbCGDNIH2_0600.
2) 4-Phospho-L-aspartate => L-Aspartate 4-semialdehyde. L-Aspartate 4-semialdehyde + Orthophosphate + NADP+ <=> 4-Phospho-L-aspartate + NADPH + H+ (R02291, EC 1.2.1.11). Catalysed by aspartate-semialdehyde dehydrogenase: GbCGDNIH2_2081.
3) L-Aspartate 4-semialdehyde <=> L-Homoserine. L-Homoserine + NAD+ <=> L-Aspartate 4-semialdehyde + NADH + H+ (R01773, EC 1.1.1.3). Catalysed by homoserine dehydrogenase: GbCGDNIH2_1434. Alternatively: L-Homoserine + NADP+ <=> L-Aspartate 4-semialdehyde + NADPH + H+ (R01775, EC 1.1.1.3). Catalysed by homoserine dehydrogenase: GbCGDNIH2_1434.
4) L-Homoserine => O-Phospho-L-homoserine. ATP + L-Homoserine <=> ADP + O-Phospho-L-homoserine (R01771, EC 2.7.1.39). Catalysed by homoserine kinase type II: GbCGDNIH2_1876.
5) O-Phospho-L-homoserine => L-Threonine. O-Phospho-L-homoserine + H2O <=> L-Threonine + Orthophosphate (R01466, EC 4.2.3.1). Catalysed by threonine synthase: GbCGDNIH2_2253.

[Betaine biosynthesis, choline => betaine (module M00555, complete in this genome)]
1) Choline => Betaine aldehyde. Choline + Acceptor <=> Betaine aldehyde + Reduced acceptor (R01025, EC 1.1.99.1). Catalysed by choline dehydrogenase: GbCGDNIH2_1607.
2) Betaine aldehyde => Betaine. Betaine aldehyde + NAD+ + H2O <=> Betaine + NADH + 2 H+ (R02565, EC 1.2.1.8). Catalysed by betaine-aldehyde dehydrogenase: GbCGDNIH2_1608. Alternatively: Betaine aldehyde + NADP+ + H2O <=> Betaine + NADPH + 2 H+ (R02566, EC 1.2.1.8). Catalysed by betaine-aldehyde dehydrogenase: GbCGDNIH2_1608.

[Serine biosynthesis, glycerate-3P => serine (module M00020, partly present)]
1) 3-Phospho-D-glycerate <=> 3-Phosphonooxypyruvate. Reaction R01513.
2) 3-Phosphonooxypyruvate <=> O-Phospho-L-serine. O-Phospho-L-serine + 2-Oxoglutarate <=> 3-Phosphonooxypyruvate + L-Glutamate (R04173, EC 2.6.1.52). Catalysed by phosphoserine aminotransferase: GbCGDNIH2_0840.
3) O-Phospho-L-serine => L-Serine. O-Phospho-L-serine + H2O <=> L-Serine + Orthophosphate (R00582, EC 3.1.3.3). Catalysed by phosphoserine phosphatase: GbCGDNIH2_1483.

[Glycine cleavage system (module M00621, partly present)]
1) Glycine + Lipoylprotein => [Protein]-S8-aminomethyldihydrolipoyllysine + CO2. Reaction R03425.
2) [Protein]-S8-aminomethyldihydrolipoyllysine + Tetrahydrofolate <=> Dihydrolipoylprotein + 5,10-Methylenetetrahydrofolate + Ammonia (R04125, EC 2.1.2.10). Catalysed by glycine cleavage system T protein (aminomethyltransferase): GbCGDNIH2_1824, GbCGDNIH2_1826.
3) Dihydrolipoylprotein => Lipoylprotein. Dihydrolipoylprotein + NAD+ <=> Lipoylprotein + NADH + H+ (R03815, EC 1.8.1.4). Catalysed by dihydrolipoyl dehydrogenase: GbCGDNIH2_1187, GbCGDNIH2_2066.
4) From the substrate of step 2: Glycine + Tetrahydrofolate => Ammonia + 5,10-Methylenetetrahydrofolate. Glycine + Tetrahydrofolate + NAD+ <=> 5,10-Methylenetetrahydrofolate + Ammonia + CO2 + NADH + H+ (R01221, EC 1.4.1.27). Catalysed by dihydrolipoyl dehydrogenase: GbCGDNIH2_1187, GbCGDNIH2_2066; glycine cleavage system T protein (aminomethyltransferase): GbCGDNIH2_1824, GbCGDNIH2_1826.

[Further reactions]
  Glycine <=> Glyoxylate. Glycine + 2-Oxoglutarate <=> Glyoxylate + L-Glutamate (R00372, EC 2.6.1.44). Catalysed by alanine-glyoxylate transaminase / serine-glyoxylate transaminase / serine-pyruvate transaminase: GbCGDNIH2_0048.
  Glycine => 5-Aminolevulinate. Succinyl-CoA + Glycine <=> 5-Aminolevulinate + CoA + CO2 (R00830, EC 2.3.1.37). Catalysed by 5-aminolevulinate synthase: GbCGDNIH2_0308.
  L-Allothreonine => L-2-Amino-3-oxobutanoic acid. L-Allothreonine + NADP+ <=> L-2-Amino-3-oxobutanoic acid + NADPH + H+ (R10851, EC 1.1.1.381). Catalysed by 3-hydroxy acid dehydrogenase / malonic semialdehyde reductase: GbCGDNIH2_1742.
  L-Threonine => 2-Oxobutanoate. L-Threonine <=> 2-Oxobutanoate + Ammonia (R00996, EC 4.3.1.19). Catalysed by threonine dehydratase: GbCGDNIH2_2290.
  L-Serine <=> Hydroxypyruvate. L-Serine + Pyruvate <=> Hydroxypyruvate + L-Alanine (R00585, EC 2.6.1.51). Catalysed by alanine-glyoxylate transaminase / serine-glyoxylate transaminase / serine-pyruvate transaminase: GbCGDNIH2_0048.
  L-Serine <=> Glycine. L-Serine + Glyoxylate <=> Hydroxypyruvate + Glycine (R00588, EC 2.6.1.45). Catalysed by alanine-glyoxylate transaminase / serine-glyoxylate transaminase / serine-pyruvate transaminase: GbCGDNIH2_0048.
  L-Serine => Phosphatidylserine. CDP-diacylglycerol + L-Serine <=> CMP + Phosphatidylserine (R01800, EC 2.7.8.8). Catalysed by CDP-diacylglycerol---serine O-phosphatidyltransferase: GbCGDNIH2_0342.
  L-Serine => L-Tryptophan. L-Serine + Indoleglycerol phosphate <=> L-Tryptophan + D-Glyceraldehyde 3-phosphate + H2O (R02722, EC 4.2.1.20). Catalysed by tryptophan synthase alpha chain: GbCGDNIH2_2014; tryptophan synthase beta chain: GbCGDNIH2_2015.
  D-Glycerate <=> Hydroxypyruvate. D-Glycerate + NAD+ <=> Hydroxypyruvate + NADH + H+ (R01388, EC 1.1.1.29). Catalysed by glycerate dehydrogenase: GbCGDNIH2_0049.
  D-Glycerate => 2-Phospho-D-glycerate. D-Glycerate + ATP <=> 2-Phospho-D-glycerate + ADP (R08572, EC 2.7.1.165). Catalysed by glycerate 2-kinase: GbCGDNIH2_0364.
  2-Phospho-D-glycerate <=> 3-Phospho-D-glycerate (R01518, EC 5.4.2.11, 5.4.2.12). Catalysed by 2,3-bisphosphoglycerate-independent phosphoglycerate mutase: GbCGDNIH2_1712; 2,3-bisphosphoglycerate-dependent phosphoglycerate mutase: GbCGDNIH2_2315.

[Modules complete in this genome]
  Threonine biosynthesis, aspartate => homoserine => threonine (M00018)
  Betaine biosynthesis, choline => betaine (M00555)
  Betaine degradation, bacteria, betaine => pyruvate (M00975)
